One subsystem of filtered-Reactions.tbl (DriesClose/Validation-PaRMMoSaHN), a genome-scale metabolic model of an organism or community that the file does not name: 4 reactions and 3 genes.

1. L-methionine methanethiol-lyase (deaminating;2-oxobutanoate-forming), EC 4.4.1.11
   H2O + L-Methionine => NH3 + MTTL + 2-Oxobutyrate  (cytosol)
   Genes: MAHDIM_00730 or MAHDIM_04655 or MAHDIM_11165
   KEGG R00654; MetaNetX MNXR101474

2. Selenomethionine methanethiol-lyase (deaminating), EC 4.4.1.1, 4.2.1.15
   H2O + Selenomethionine <=> NH3 + 2-Oxobutyrate + Methaneselenol  (cytosol)
   Genes: MAHDIM_00730 or MAHDIM_04655 or MAHDIM_11165
   KEGG R04770; MetaNetX MNXR109104

3. L-methionine methanethiol-lyase, EC 4.4.1.11
   L-Methionine <=> MTTL + 2-Aminobut-2-enoate  (cytosol)
   Genes: MAHDIM_00730 or MAHDIM_04655 or MAHDIM_11165
   KEGG R08635; MetaNetX MNXR112155

4. 2-Aminobut-2-enoate aminohydrolase (spontaneous), EC 4.4.1.1, 4.2.1.15
   H2O + 2-Aminobut-2-enoate => NH3 + 2-Oxobutyrate  (cytosol)
   Genes: MAHDIM_00730 or MAHDIM_04655 or MAHDIM_11165
   KEGG R08637; MetaNetX MNXR112157

Subsystem: L-methionine degradation II